3-chlorotoluene degradation II in Nostoc punctiforme
Subsystem of Nostoc-punctiforme (paromita98/RECONSTRUCTION-OF-GENOME-SCALE-METABOLIC-MODEL), a genome-scale metabolic model of Nostoc punctiforme. It holds 14 reactions and 4 genes.

1. 4-hydroxybenzaldehyde:NAD+ oxidoreductase (rxn00957_c0), EC 1.2.1.28
   H2O + NAD + p-Hydroxybenzaldehyde ⇌ 2 H+ + NADH + 4-Hydroxybenzoate  (cytosol)
   Genes: NC_010628_1_1438448_1439881

2. Aromatic alcohol:NAD+ oxidoreductase (rxn01293_c0), EC 1.1.1.90
   NAD + Phenylcarbinol ⇌ H+ + NADH + Benzaldehyde  (cytosol)

3. Benzaldehyde:NAD+ oxidoreductase (rxn01032_c0), EC 1.2.1.28
   H2O + NAD + Benzaldehyde ⇌ 2 H+ + NADH + Benzoate  (cytosol)
   Genes: NC_010628_1_1438448_1439881 or NC_010628_1_5750450_5749086

4. cyclohexanol:NAD+ oxidoreductase (rxn01597_c0), EC 1.1.1.90
   H+ + NADH + Cyclohexanone ⇌ NAD + Hexalin  (cytosol)

5. Phenylethylalcohol:NAD+ oxidoreductase (rxn01902_c0), EC 1.1.1.1
   NAD + 2-phenylethanol ⇌ H+ + NADH + alpha-Tolualdehyde  (cytosol)
   Genes: NC_010628_1_7714506_7713340

6. 4-Hydroxyphenylethanol:NAD+ oxidoreductase (rxn02996_c0), EC 1.1.1.1
   NAD + Tyrosol ⇌ H+ + NADH + 4-Hydroxyphenylacetaldehyde  (cytosol)
   Genes: NC_010628_1_7714506_7713340

7. p-Cumic alcohol:NAD+ oxidoreductase (rxn03547_c0), EC 1.1.1.90
   NAD + p-Cumic alcohol ⇌ H+ + NADH + Cuminaldehyde  (cytosol)

8. 4-Methylbenzyl alcohol:NAD+ oxidoreductase (rxn03594_c0), EC 1.1.1.90
   NAD + 4-Tolylcarbinol ⇌ H+ + NADH + p-Tolualdehyde  (cytosol)

9. p-Methylbenzaldehyde:NADP+ oxidoreductase (rxn03601_c0), EC 1.2.1.7
   H2O + NADP + p-Tolualdehyde ⇌ 2 H+ + NADPH + Toluate  (cytosol)
   Genes: NC_010628_1_1438448_1439881 or NC_010628_1_5750450_5749086 or NC_010628_1_981436_982713

10. Benzyl alcohol dehydrogenase (rxn03649_c0), EC 1.1.1.90
   NAD + 3-methylbenzylalcohol ⇌ H+ + NADH + m-Tolualdehyde  (cytosol)

11. rxn03935 (rxn03935_c0), EC 1.2.1.7
   H2O + NADP + m-Tolualdehyde ⇌ 2 H+ + NADPH + m-toluate  (cytosol)
   Genes: NC_010628_1_1438448_1439881 or NC_010628_1_5750450_5749086 or NC_010628_1_981436_982713

12. rxn03650 (rxn03650_c0), EC 1.1.1.90
   NAD + 2-Methylbenzyl alcohol ⇌ H+ + NADH + o-Tolualdehyde  (cytosol)

13. rxn03934 (rxn03934_c0), EC 1.2.1.7
   H2O + NADP + o-Tolualdehyde ⇌ 2 H+ + NADPH + o-Toluate  (cytosol)
   Genes: NC_010628_1_1438448_1439881 or NC_010628_1_5750450_5749086 or NC_010628_1_981436_982713

14. 3-hydroxybenzaldehyde:NAD+ oxidoreductase (rxn07482_c0), EC 1.2.1.28
   H2O + NAD + 3-Hydroxybenzaldehyde ⇌ 2 H+ + NADH + 3-Hydroxybenzoate  (cytosol)
   Genes: NC_010628_1_1438448_1439881

Genes: NC_010628_1_1438448_1439881, NC_010628_1_5750450_5749086, NC_010628_1_7714506_7713340, NC_010628_1_981436_982713